Pathway: Glutathione metabolism - Brachybacterium sp. GU-2
KEGG pathway brac00480
Organism: Brachybacterium sp. GU-2 (Prokaryotes > Bacteria > Actinomycetota > Brachybacterium)
Projected from a reference pathway through KEGG orthologs, so not all of it need apply to this organism.
Class: Metabolism > Metabolism of other amino acids

Reactions:
- 5-Oxoproline => L-Glutamate. ATP + 5-Oxoproline + 2 H2O <=> ADP + Orthophosphate + L-Glutamate (R00251, EC 3.5.2.9). Catalysed by 5-oxoprolinase (ATP-hydrolysing) subunit A: RBL05_13565.
- Cys-Gly => Glycine + L-Cysteine. Cys-Gly + H2O <=> L-Cysteine + Glycine (R00899, EC 3.4.11.2). Catalysed by aminopeptidase N: pepN (RBL05_03355).
- R-S-Cysteinylglycine => S-Substituted L-cysteine + Glycine. R-S-Cysteinylglycine + H2O <=> S-Substituted L-cysteine + Glycine (R04951, EC 3.4.11.2). Catalysed by aminopeptidase N: pepN.
- NADP+ => NADPH. Isocitrate + NADP+ <=> 2-Oxoglutarate + CO2 + NADPH + H+ (R00267, EC 1.1.1.42). Catalysed by isocitrate dehydrogenase: RBL05_09770.
- NADP+ => NADPH. 6-Phospho-D-gluconate + NADP+ <=> D-Ribulose 5-phosphate + CO2 + NADPH + H+ (R01528, EC 1.1.1.44). Catalysed by 6-phosphogluconate dehydrogenase: gndA (RBL05_01525).
- NADP+ => NADPH. beta-D-Glucose 6-phosphate + NADP+ <=> D-Glucono-1,5-lactone 6-phosphate + NADPH + H+ (R02736, EC 1.1.1.363, 1.1.1.49). Catalysed by glucose-6-phosphate 1-dehydrogenase: zwf (RBL05_05880).
